Reactions with no subsystem in Candidatus Stoquefichus sp. KLE1796 (part 2 of 2)
Subsystem of 1574263.0 (lanl/friendlyNets), a genome-scale metabolic model of Candidatus Stoquefichus sp. KLE1796. It holds 249 reactions and 242 genes.

125. diacylglycerol kinase (n-C14:1) (rxn08296_c0), EC 2.7.1.107
   1,2-Diacyl-sn-glycerol ditetradec-7-enoyl + ATP → 1,2-ditetradec-7-enoyl-sn-glycerol 3-phosphate + ADP  (cytosol)
   Genes: WP_198527231.1

126. CDP-diacylglycerol synthetase (n-C14:1) (rxn08308_c0), EC 2.7.7.41
   CTP + 1,2-ditetradec-7-enoyl-sn-glycerol 3-phosphate → CDP-1,2-ditetradec-7-enoylglycerol + PPi + H+  (cytosol)
   Genes: WP_050635726.1

127. anteisoheptadecanoyl-Diacylglycerol kinase (rxn10254_c0), EC 2.7.1.107
   1,2-Dianteisoheptadecanoyl-sn-glycerol + ATP ⇌ 1,2-dianteisoheptadecanoyl-sn-glycerol 3-phosphate + ADP  (cytosol)
   Genes: WP_198527231.1

128. anteisoheptadecanoyl-phosphatidate cytidylyltransferase (rxn10221_c0), EC 2.7.7.41
   CTP + 1,2-dianteisoheptadecanoyl-sn-glycerol 3-phosphate → PPi + H+ + CDP-1,2-dianteisoheptadecanoylglycerol  (cytosol)
   Genes: WP_050635726.1

129. 7-methyl-3-hydroxy-octanoyl-ACP hydro-lyase (rxn05390_c0), EC 4.2.1.0
   7-methyl-3-hydroxy-octanoyl-ACP ⇌ 7-methyl-trans-oct-2-enoyl-ACP + H2O  (cytosol)
   Genes: WP_050636330.1

130. NAD kinase (dTTP) (rxn10060_c0), EC 2.7.1.23
   TTP + NAD → dTDP + NADP + H+  (cytosol)
   Genes: WP_050636101.1

131. methionyl aminopeptidase (rxn12638_c0)
   gly-pro-L + H2O → L-Proline + Glycine  (cytosol)
   Genes: WP_050635907.1 or WP_050635513.1 or WP_050637799.1 or WP_050636934.1

132. FACOAL150(anteiso) (rxn05248_c0), EC 6.2.1.3
   fa4 + ATP + CoA → fa4coa + PPi + AMP  (cytosol)
   Genes: WP_050636997.1

133. lactate oxidation (rxn08792_c0), EC 1.1.2.3
   L-Lactate + Ubiquinone-8 → Ubiquinol-8 + Pyruvate  (cytosol)
   Genes: WP_050638424.1 or WP_050636640.1 or WP_050637014.1

134. UTP:pyruvate 2-O-phosphotransferase (rxn00460_c0), EC 2.7.1.40
   UTP + Pyruvate → UDP + Phosphoenolpyruvate + H+  (cytosol)
   Genes: WP_050636297.1

135. pyruvate ferredoxin oxidoreductase (rxn05938_c0), EC 1.2.7.1
   Reducedferredoxin + CO2 + Acetyl-CoA + H+ ⇌ Oxidizedferredoxin + CoA + Pyruvate  (cytosol)
   Genes: WP_050635851.1

136. CTP:pyruvate 2-O-phosphotransferase (rxn00411_c0), EC 2.7.1.40
   Pyruvate + CTP → Phosphoenolpyruvate + H+ + CDP  (cytosol)
   Genes: WP_050636297.1

137. pyruvate carboxylase (rxn11274_c0)
   H2O + ATP + CO2 + Pyruvate → ADP + Phosphate + Oxaloacetate + 2 H+  (cytosol)

138. isopentadecanoyl-Diacylglycerol kinase (rxn10256_c0), EC 2.7.1.107
   1,2-Diisopentadecanoyl-sn-glycerol + ATP ⇌ 1,2-diisopentadecanoyl-sn-glycerol 3-phosphate + ADP  (cytosol)
   Genes: WP_198527231.1

139. isopentadecanoyl-phosphatidate cytidylyltransferase (rxn10223_c0), EC 2.7.7.41
   CTP + 1,2-diisopentadecanoyl-sn-glycerol 3-phosphate → PPi + H+ + CDP-1,2-diisopentadecanoylglycerol  (cytosol)
   Genes: WP_050635726.1

140. diacylglycerol kinase (n-C18:1) (rxn08300_c0), EC 2.7.1.107
   1,2-Diacyl-sn-glycerol dioctadec-11-enoyl + ATP ⇌ 1,2-dioctadec-11-enoyl-sn-glycerol 3-phosphate + ADP  (cytosol)
   Genes: WP_198527231.1

141. CDP-diacylglycerol synthetase (n-C18:1) (rxn08312_c0), EC 2.7.7.41
   CTP + 1,2-dioctadec-11-enoyl-sn-glycerol 3-phosphate → PPi + H+ + CDP-1,2-dioctadec-11-enoylglycerol  (cytosol)
   Genes: WP_050635726.1

142. diacylglycerol kinase (n-C16:0) (rxn08297_c0), EC 2.7.1.107
   1,2-Diacyl-sn-glycerol dihexadecanoyl + ATP → 1,2-dihexadecanoyl-sn-glycerol 3-phosphate + ADP  (cytosol)
   Genes: WP_198527231.1

143. CDP-diacylglycerol synthetase (n-C16:0) (rxn08309_c0), EC 2.7.7.41
   CTP + 1,2-dihexadecanoyl-sn-glycerol 3-phosphate → PPi + H+ + CDP-1,2-dihexadecanoylglycerol  (cytosol)
   Genes: WP_050635726.1

144. isoheptadecanoyl-lipoteichoic acid synthesis (n=24), linked, unsubstituted (rxn10292_c0), EC 2.7.8.12
   Diglucosyl-1,2 diisoheptadecanoylglycerol + 24 CDPglycerol ⇌ Isoheptadecanoyllipoteichoic acid (n=24), linked, unsubstituted + 24 CMP + 24 H+  (cytosol)
   Genes: WP_050636353.1 or WP_198527244.1

145. guanylate kinase (GMP:dATP) (rxn09562_c0)
   H+ + dATP + GMP ⇌ GDP + dADP  (cytosol)
   Genes: WP_050635805.1

146. 6-methyl-3-hydroxy-octanoyl-ACP hydro-lyase (rxn05365_c0), EC 4.2.1.0
   6-methyl-3-hydroxy-octanoyl-ACP ⇌ 6-methyl-trans-oct-2-enoyl-ACP + H2O  (cytosol)
   Genes: WP_050636330.1

147. RNA transcription (rxn13784_c0)
   → RNA transcription  (cytosol)
   Genes: (WP_050637548.1 or WP_050637549.1) and WP_050636963.1 and WP_050635440.1 and WP_050638253.1 and WP_050635911.1 and (WP_050637548.1 or WP_050637549.1) and WP_050635718.1

148. murein D,D-carboxypeptidase (murein5p4p) (periplasm) (rxn08893_c0), EC 3.4.16.4
   two linked disacharide pentapeptide and tetrapeptide murein units (uncrosslinked, middle of chain) + H2O ⇌ D-Alanine + two linked disacharide tetrapeptide murein units (uncrosslinked, middle of chain)  (cytosol)
   Genes: WP_050635838.1 or WP_050637288.1 or WP_050636677.1 or WP_050636686.1 or WP_050635622.1 or WP_050636958.1 or WP_050635262.1 or WP_050635794.1 or WP_050638312.1

149. murein D,D-carboxypeptidase (murein5px4p) (periplasm) (rxn08890_c0), EC 3.4.16.4
   two disacharide linked murein units, pentapeptide crosslinked tetrapeptide (A2pm->D-ala) (middle of chain) + H2O ⇌ D-Alanine + two disacharide linked murein units, tetrapeptide corsslinked tetrapeptide (A2pm->D-ala) (middle of chain)  (cytosol)
   Genes: WP_050635838.1 or WP_050637288.1 or WP_050636677.1 or WP_050636686.1 or WP_050635622.1 or WP_050636958.1 or WP_050635262.1 or WP_050635794.1 or WP_050638312.1

150. D-alanine-poly(phosphoribitol) ligase (rxn10191_c0), EC 6.1.1.13
   45 ATP + 45 D-Alanine + Prenol-45n teichoic acid → 45 PPi + 45 AMP + 90 H+ + Prenol-45n teichoic acid-alanine substituted  (cytosol)

151. stearoyl-lipoteichoic acid synthesis (n=24), unlinked, D-alanine substituted (rxn10318_c0)
   24 ATP + 24 D-Alanine + Stearoyllipoteichoic acid (n=24), linked, unsubstituted → 24 PPi + 24 AMP + 48 H+ + Stearoyllipoteichoic acid (n=24), linked, D-alanine substituted  (cytosol)

152. murein D,D-endopeptidase (murein4px4p) (periplasm) (rxn08895_c0)
   two disacharide linked murein units, tetrapeptide corsslinked tetrapeptide (A2pm->D-ala) (middle of chain) + H2O ⇌ two linked disacharide tetrapeptide murein units (uncrosslinked, middle of chain)  (cytosol)
   Genes: WP_050635838.1 or WP_050637288.1 or WP_050636677.1 or WP_050636686.1 or WP_050635622.1 or WP_050636958.1 or WP_050635262.1 or WP_050635794.1 or WP_050638312.1

153. 3-hydroxyacyl-[acyl-carrier-protein] dehydratase (n-C18:1) (rxn07980_c0), EC 4.2.1.61
   (R)-3-hydroxy-cis-vacc-11-enoyl-[acyl-carrier protein] ⇌ trans-3-cis-11-vacceoyl-[acyl-carrier protein] + H2O  (cytosol)
   Genes: WP_050636330.1

154. aldehyde dehydrogenase (aminoacetaldehyde, NAD) (rxn05735_c0)
   Aminoacetaldehyde + H2O + NAD → NADH + Glycine + 2 H+  (cytosol)
   Genes: WP_050636902.1

155. aminopeptidase (rxn12643_c0), EC 3.4.13.18
   Ala-Leu + H2O → L-Alanine + L-Leucine  (cytosol)
   Genes: WP_050635907.1 or WP_050635513.1 or WP_050637799.1 or WP_050636934.1

156. isotetradecanoyl-lipoteichoic acid synthesis (n=24), linked, unsubstituted (rxn10294_c0), EC 2.7.8.12
   Diglucosyl-1,2 diisotetradecanoylglycerol + 24 CDPglycerol ⇌ Isotetradecanoyllipoteichoic acid (n=24), linked, unsubstituted + 24 CMP + 24 H+  (cytosol)
   Genes: WP_050636353.1 or WP_198527244.1

157. isotetradecanoyl-lipoteichoic acid synthesis (n=24), linked, N-acetylglucosamine substituted (rxn10312_c0), EC 2.7.8.-
   24 UDP-N-acetylglucosamine + Isotetradecanoyllipoteichoic acid (n=24), linked, unsubstituted ⇌ Isotetradecanoyllipoteichoic acid (n=24), linked, N-acetyl-D-glucosamine + 24 UDP  (cytosol)
   Genes: WP_050637037.1

158. FACOAL170(anteiso) (rxn05251_c0), EC 6.2.1.3
   fa12 + ATP + CoA → fa12coa + PPi + AMP  (cytosol)
   Genes: WP_050636997.1

159. Protein biosynthesis (rxn13782_c0)
   → Protein biosynthesis  (cytosol)
   Genes: (WP_050635511.1 and WP_050637327.1 and WP_050636897.1 and WP_050637662.1 and WP_050637538.1 and WP_050637545.1 and WP_050635893.1 and WP_050635434.1 and WP_050635903.1 and WP_050635902.1 and WP_050635731.1 and WP_028043837.1 and WP_008790806.1 and WP_050636434.1 and WP_050636301.1 and WP_050635909.1 and WP_050635923.1 and WP_050635512.1 and WP_028044772.1 and WP_008790438.1 and WP_028043954.1 and WP_008790815.1 and WP_028044779.1 and WP_050635532.1 and WP_050635922.1 and WP_050635890.1 and WP_050635740.1 and WP_050635519.1 and WP_050638087.1 and WP_050635897.1 and WP_050635533.1 and WP_050636964.1 and WP_050637665.1 and WP_050636749.1 and WP_050635892.1 and WP_050635531.1 and WP_255351754.1 and WP_050635840.1 and WP_050635904.1 and WP_082189868.1 and WP_050635891.1 and WP_050635281.1 and (WP_028042783.1 or WP_050635700.1) and WP_050636371.1 and WP_050635895.1 and WP_050638296.1 and WP_050638278.1 and WP_050635896.1 and WP_050635372.1 and WP_050637544.1 and WP_050635901.1 and WP_232780355.1 and WP_050635900.1 and WP_050637660.1 and WP_006505646.1 and WP_028042772.1 and WP_050636447.1 and WP_050635755.1 and WP_028044764.1 and WP_050635912.1 and WP_050635356.1 and (WP_050638002.1 or WP_232780392.1) and WP_050638009.1 and WP_028042320.1 and WP_050637550.1 and WP_050636446.1 and WP_050635910.1 and WP_050635894.1 and WP_050636996.1 and WP_008790811.1 and WP_050635380.1 and WP_050635898.1) or WP_050637546.1 or WP_050637317.1 or WP_050637543.1

160. dTDP-6-deoxy-L-mannose:NADP+ 4-oxidoreductase (rxn03269_c0), EC 1.1.1.133
   GDP-L-rhamnose + NADP ⇌ GDP-4-oxo-L-rhamnose + NADPH + H+  (cytosol)
   Genes: WP_050636643.1 or WP_050636488.1

161. aldehyde dehydrogenase (glyoxylate, NAD) (rxn05734_c0)
   Glyoxalate + H2O + NAD ⇌ Oxalate + NADH + 2 H+  (cytosol)
   Genes: WP_050636902.1

162. N-Acetyl-D-glucosamine(anhydrous)N-Acetylmuramyl-tripeptide amidase (rxn08073_c0)
   N-Acetyl-D-glucosamine(anhydrous)N-Acetylmuramyl-tripeptide + H2O ⇌ L-alanine-D-glutamate-meso-2,6-diaminoheptanedioate + N-Acetyl-D-glucosamine(anhydrous)N-Acetylmuramic acid  (cytosol)
   Genes: WP_050636058.1 or WP_050636907.1 or WP_050636004.1 or WP_157844136.1 or WP_050637236.1 or WP_102134077.1

163. anhydrous-N-Acetylmuramyl-tripeptide amidase (rxn08123_c0)
   1,6-anhydrous-N-Acetylmuramyl-tripeptide + H2O ⇌ L-alanine-D-glutamate-meso-2,6-diaminoheptanedioate + 1,6-anhydrous-N-Acetylmuramate  (cytosol)
   Genes: WP_050636058.1 or WP_050636907.1 or WP_050636004.1 or WP_157844136.1 or WP_050637236.1 or WP_102134077.1

164. 1,6-anhydrous-N-Acetylmuramate kinase (rxn08136_c0)
   1,6-anhydrous-N-Acetylmuramate + H2O + ATP → MurNAc 6-phosphate + ADP  (cytosol)
   Genes: WP_050637693.1

165. anhydrous-N-Acetylmuramyl-tetrapeptide amidase (rxn08124_c0)
   1,6-anhydrous-N-Acetylmuramyl-tetrapeptide + H2O ⇌ L-alanine-D-glutamate-meso-2,6-diaminoheptanedioate-D-alanine + 1,6-anhydrous-N-Acetylmuramate  (cytosol)
   Genes: WP_050636058.1 or WP_050636907.1 or WP_050636004.1 or WP_157844136.1 or WP_050637236.1 or WP_102134077.1

166. N-Acetyl-D-glucosamine(anhydrous)N-Acetylmuramyl-tetrapeptide amidase (rxn08076_c0)
   N-Acetyl-D-glucosamine(anhydrous)N-Acetylmuramyl-tetrapeptide + H2O ⇌ L-alanine-D-glutamate-meso-2,6-diaminoheptanedioate-D-alanine + N-Acetyl-D-glucosamine(anhydrous)N-Acetylmuramic acid  (cytosol)
   Genes: WP_050636058.1 or WP_050636907.1 or WP_050636004.1 or WP_157844136.1 or WP_050637236.1 or WP_102134077.1

167. isohexadecanoyl-Diacylglycerol kinase (rxn10258_c0), EC 2.7.1.107
   1,2-Diisohexadecanoyl-sn-glycerol + ATP → ADP + 1,2-diisohexadecanoyl-sn-glycerol 3-phosphate  (cytosol)
   Genes: WP_198527231.1

168. isohexadecanoyl-phosphatidate cytidylyltransferase (rxn10225_c0), EC 2.7.7.41
   1,2-diisohexadecanoyl-sn-glycerol 3-phosphate + CTP → PPi + H+ + CDP-1,2-diisohexadecanoylglycerol  (cytosol)
   Genes: WP_050635726.1

169. Lysophospholipase L2 (2-acylglycerophosphoglycerol, n-C14:1) (rxn08847_c0), EC 3.1.1.5
   2-Acyl-sn-glycero-3-phosphoglycerol tetradec-7-enoyl + H2O → H+ + Glycerophosphoglycerol + tetradecenoate  (cytosol)
   Genes: WP_050638250.1 or WP_050638492.1 or WP_050637374.1

170. diacylglycerol kinase (n-C18:0) (rxn08299_c0), EC 2.7.1.107
   1,2-Diacyl-sn-glycerol dioctadecanoyl + ATP → ADP + 1,2-dioctadecanoyl-sn-glycerol 3-phosphate  (cytosol)
   Genes: WP_198527231.1

171. CDP-diacylglycerol synthetase (n-C18:0) (rxn08311_c0), EC 2.7.7.41
   1,2-dioctadecanoyl-sn-glycerol 3-phosphate + CTP → CDP-1,2-dioctadecanoylglycerol + PPi + H+  (cytosol)
   Genes: WP_050635726.1

172. NADH:hydrogen-peroxide oxidoreductase (rxn00066_c0), EC 1.11.1.1
   NADH + H2O2 + H+ → 2 H2O + NAD  (cytosol)
   Genes: WP_050636256.1 or WP_050636255.1

173. 3-Phospho-D-glyceroyl phosphate phosphohydrolase (rxn01103_c0), EC 3.6.1.7
   H2O + 1,3-Bisphospho-D-glycerate → Phosphate + H+ + 3-Phosphoglycerate  (cytosol)
   Genes: WP_050638031.1

174. ATP:D-fructose 6-phosphotransferase (rxn00547_c0), EC 2.7.1.1, 2.7.1.4
   D-Fructose + ATP → ADP + H+ + D-fructose-6-phosphate  (cytosol)
   Genes: WP_050636115.1

175. D-mannose-6-phosphate aldose-ketose-isomerase (rxn00559_c0), EC 5.3.1.8
   D-mannose-6-phosphate ⇌ D-fructose-6-phosphate  (cytosol)
   Genes: WP_050636841.1 or WP_050638212.1 or WP_050635834.1

176. D-glucose-6-phosphate aldose-ketose-isomerase (rxn00558_c0), EC 5.3.1.9
   D-glucose-6-phosphate ⇌ D-fructose-6-phosphate  (cytosol)
   Genes: WP_050637508.1 or WP_050635272.1

177. Arbutin 6-phosphate glucohydrolase (rxn08025_c0), EC 3.2.1.86
   H2O + Arbutin-6P ⇌ D-glucose-6-phosphate + Quinol  (cytosol)
   Genes: WP_050636219.1 or WP_050638215.1 or WP_050637196.1 or WP_050637336.1 or WP_050637777.1 or WP_050637764.1 or WP_050637479.1 or WP_050635327.1 or WP_198527302.1 or WP_050637623.1 or WP_050638382.1 or WP_050638223.1 or WP_050638229.1 or WP_050638100.1 or WP_050638059.1 or WP_050635303.1 or WP_050636797.1 or WP_050638571.1 or WP_050637497.1 or WP_050637511.1 or WP_198527236.1 or WP_050637793.1 or WP_050638044.1 or WP_050638213.1 or WP_050636575.1 or WP_050637633.1 or WP_050636363.1 or WP_050637761.1 or WP_050637602.1 or WP_050635483.1 or WP_050638154.1 or WP_050637298.1 or WP_050637996.1 or WP_050638191.1 or WP_050638390.1 or WP_050637306.1 or WP_050637999.1 or WP_050637109.1 or WP_050638155.1 or WP_050637340.1 or WP_050636222.1 or WP_050637106.1 or WP_050637697.1 or WP_050638356.1 or WP_050637214.1

178. 1-octadec-7-enoyl-sn-glycerol 3-phosphate O-acyltransferase (n-C18:1) (rxn08089_c0), EC 2.3.1.51
   Octadecenoyl-ACP + H+ + 1-octadec-11-enoyl-sn-glycerol 3-phosphate → ACP + 1,2-dioctadec-11-enoyl-sn-glycerol 3-phosphate  (cytosol)
   Genes: WP_050636279.1

179. 13-methyl-3-hydroxy-tetra-decanoyl-ACP hydro-lyase (rxn05402_c0), EC 4.2.1.0
   13-methyl-3-hydroxy-tetra-decanoyl-ACP ⇌ 13-methyl-trans-tetra-dec-2-enoyl-ACP + H2O  (cytosol)
   Genes: WP_050636330.1

180. 6-phospho-beta-glucosidase (rxn09992_c0)
   H2O + Salicin-6P → D-glucose-6-phosphate + Saligenin  (cytosol)
   Genes: WP_050636219.1 or WP_050638215.1 or WP_050637196.1 or WP_050637336.1 or WP_050637777.1 or WP_050637764.1 or WP_050637479.1 or WP_050635327.1 or WP_198527302.1 or WP_050637623.1 or WP_050638382.1 or WP_050638223.1 or WP_050638229.1 or WP_050638100.1 or WP_050638059.1 or WP_050635303.1 or WP_050636797.1 or WP_050638571.1 or WP_050637497.1 or WP_050637511.1 or WP_198527236.1 or WP_050637793.1 or WP_050638044.1 or WP_050638213.1 or WP_050636575.1 or WP_050637633.1 or WP_050636363.1 or WP_050637761.1 or WP_050637602.1 or WP_050635483.1 or WP_050638154.1 or WP_050637298.1 or WP_050637996.1 or WP_050638191.1 or WP_050638390.1 or WP_050637306.1 or WP_050637999.1 or WP_050637109.1 or WP_050638155.1 or WP_050637340.1 or WP_050636222.1 or WP_050637106.1 or WP_050637697.1 or WP_050638356.1 or WP_050637214.1

181. isoheptadecanoyl-Diacylglycerol kinase (rxn10253_c0), EC 2.7.1.107
   1,2-Diisoheptadecanoyl-sn-glycerol + ATP ⇌ 1,2-diisoheptadecanoyl-sn-glycerol 3-phosphate + ADP  (cytosol)
   Genes: WP_198527231.1

182. isoheptadecanoyl-phosphatidate cytidylyltransferase (rxn10220_c0), EC 2.7.7.41
   CTP + 1,2-diisoheptadecanoyl-sn-glycerol 3-phosphate → PPi + H+ + CDP-1,2-diisoheptadecanoylglycerol  (cytosol)
   Genes: WP_050635726.1

183. 3-hydroxyacyl-[acyl-carrier-protein] dehydratase (n-C18:0) (rxn07979_c0), EC 4.2.1.61
   R-3-Hydroxyoctadecanoyl-acyl-carrierprotein- ⇌ trans-octadec-2-enoyl-[acyl-carrier protein] + H2O  (cytosol)
   Genes: WP_050636330.1

184. teichuronic acid (n=45), unlinked, GalNAc-GlcA repeated (rxn09996_c0)
   45 UDP-N-acetyl-D-galactosamine + 45 UDPglucuronate ⇌ teichuronic acid (GlcA + GalNac, 45 repeating unit) + 45 UDP + 45 UMP  (cytosol)
   Genes: WP_050638536.1

185. 3-Oxooctodecanoyl-ACP:malonyl-[acyl-carrier-protein] C-acyltransferase (decarboxylating) (rxn05460_c0), EC 2.3.1.0
   hexadecanoyl-acp + Malonyl-acyl-carrierprotein- → CO2 + ACP + 3-Oxooctodecanoyl-ACP  (cytosol)
   Genes: WP_050636329.1

186. 3-Hydroxyoctodecanoyl-ACP:NADP+ oxidoreductase (rxn05461_c0), EC 1.1.1.0
   3-Oxooctodecanoyl-ACP + NADPH + H+ ⇌ 3-Hydroxyoctodecanoyl-ACP + NADP  (cytosol)
   Genes: WP_050636328.1

187. trans-Octodec-2-enoyl-ACP hydro-lyase (rxn05462_c0), EC 4.2.1.0
   3-Hydroxyoctodecanoyl-ACP ⇌ trans-Octodec-2-enoyl-ACP + H2O  (cytosol)
   Genes: WP_050636330.1

188. L-Lactate dehydrogenase (menaquinone) (rxn08793_c0), EC 1.1.2.3
   Menaquinone 8 + L-Lactate → Menaquinol 8 + Pyruvate  (cytosol)
   Genes: WP_050638424.1 or WP_050636640.1 or WP_050637014.1

189. anteisopentadecanoyl-Diacylglycerol kinase (rxn10257_c0), EC 2.7.1.107
   1,2-Dianteisopentadecanoyl-sn-glycerol + ATP ⇌ ADP + 1,2-dianteisopentadecanoyl-sn-glycerol 3-phosphate  (cytosol)
   Genes: WP_198527231.1

190. anteisopentadecanoyl-phosphatidate cytidylyltransferase (rxn10224_c0), EC 2.7.7.41
   1,2-dianteisopentadecanoyl-sn-glycerol 3-phosphate + CTP → PPi + H+ + CDP-1,2-dianteisopentadecanoylglycerol  (cytosol)
   Genes: WP_050635726.1

191. anteisopentadecanoyl-lipoteichoic acid synthesis (n=24), linked, unsubstituted (rxn10296_c0), EC 2.7.8.12
   Diglucosyl-1,2 dianteisopentadecanoylglycerol + 24 CDPglycerol ⇌ 24 CMP + 24 H+ + Anteisopentadecanoyllipoteichoic acid (n=24), linked, unsubstituted  (cytosol)
   Genes: WP_050636353.1 or WP_198527244.1

192. anteisopentadecanoyl-lipoteichoic acid synthesis (n=24), linked, N-acetylglucosamine substituted (rxn10314_c0), EC 2.7.8.-
   Anteisopentadecanoyllipoteichoic acid (n=24), linked, unsubstituted + 24 UDP-N-acetylglucosamine ⇌ Anteisopentadecanoyllipoteichoic acid (n=24), linked, N-acetyl-D-glucosamine + 24 UDP  (cytosol)
   Genes: WP_050637037.1

193. 9-methyl-3-hydroxy-decanoyl-ACP hydro-lyase (rxn05394_c0), EC 4.2.1.0
   9-methyl-3-hydroxy-decanoyl-ACP ⇌ 9-methyl-trans-dec-2-enoyl-ACP + H2O  (cytosol)
   Genes: WP_050636330.1

194. anteisoheptadecanoyl-lipoteichoic acid synthesis (n=24), linked, unsubstituted (rxn10293_c0), EC 2.7.8.12
   Diglucosyl-1,2 dianteisoheptadecanoylglycerol + 24 CDPglycerol ⇌ Anteisoheptadecanoyllipoteichoic acid (n=24), linked, unsubstituted + 24 CMP + 24 H+  (cytosol)
   Genes: WP_050636353.1 or WP_198527244.1

195. Lysophospholipase L2 (2-acylglycerophosphoethanolamine, n-C14:1) (rxn08840_c0), EC 3.1.1.5
   2-Acyl-sn-glycero-3-phosphoethanolamine tetradec-7-enoyl + H2O → H+ + Glycerophosphoethanolamine + tetradecenoate  (cytosol)
   Genes: WP_050638250.1 or WP_050638492.1 or WP_050637374.1

196. FACOAL140(ISO) (rxn05247_c0), EC 6.2.1.3
   fa1 + ATP + CoA → fa1coa + PPi + AMP  (cytosol)
   Genes: WP_050636997.1

197. PPTT (rxn03892_c0), EC 2.5.1.-, 2.5.1.33
   Isopentenyldiphosphate + pendp → PPi + H+ + all-trans-Hexaprenyl diphosphate  (cytosol)
   Genes: WP_050638092.1

198. trans-hexaprenyltranstransferase (rxn03891_c0), EC 2.5.1.-, 2.5.1.30
   Isopentenyldiphosphate + all-trans-Hexaprenyl diphosphate → all-trans-Heptaprenyl diphosphate + PPi + H+  (cytosol)
   Genes: WP_050638092.1

199. rxn12008 (rxn12008_c0), EC 2.5.1.-
   Isopentenyldiphosphate + all-trans-Heptaprenyl diphosphate → Farnesylfarnesylgeraniol + PPi + H+  (cytosol)

200. Glycerone phosphate phosphohydrolase (alkaline optimum) (rxn00743_c0), EC 3.1.3.1, 3.1.3.2
   H2O + Glycerone-phosphate → Phosphate + Glycerone  (cytosol)
   Genes: WP_050636114.1

201. FACOAL170(ISO) (rxn05252_c0), EC 6.2.1.3
   fa11 + ATP + CoA → fa11coa + PPi + AMP  (cytosol)
   Genes: WP_050636997.1

202. isopentadecanoyl-lipoteichoic acid synthesis (n=24), linked, unsubstituted (rxn10295_c0), EC 2.7.8.12
   Diglucosyl-1,2 diisopentadecanoylglycerol + 24 CDPglycerol ⇌ 24 CMP + 24 H+ + Isopentadecanoyllipoteichoic acid (n=24), linked, unsubstituted  (cytosol)
   Genes: WP_050636353.1 or WP_198527244.1

203. isopentadecanoyl-lipoteichoic acid synthesis (n=24), linked, N-acetylglucosamine substituted (rxn10313_c0), EC 2.7.8.-
   Isopentadecanoyllipoteichoic acid (n=24), linked, unsubstituted + 24 UDP-N-acetylglucosamine ⇌ Isopentadecanoyllipoteichoic acid (n=24), linked, N-acetyl-D-glucosamine + 24 UDP  (cytosol)
   Genes: WP_050637037.1

204. Lysophospholipase L1 (2-acylglycerophosphoethanolamine, n-C18:0) (periplasm) (rxn08808_c0), EC 3.1.1.5
   H2O + H+ + L-2-Lysophosphatidylethanolamine → Glycerophosphoethanolamine + ocdca  (cytosol)
   Genes: WP_050638250.1 or WP_050638492.1 or WP_050637374.1

205. FACOAL150(ISO) (rxn05249_c0), EC 6.2.1.3
   fa3 + ATP + CoA → fa3coa + PPi + AMP  (cytosol)
   Genes: WP_050636997.1

206. Dihydrolipoamide:NAD+ oxidoreductase (rxn01241_c0), EC 1.8.1.4
   Dihydrolipoamide + NAD ⇌ Lipoamide + NADH + H+  (cytosol)
   Genes: WP_050638553.1

207. Lysophospholipase L2 (2-acylglycerophosphotidate, n-C14:1) (rxn08819_c0), EC 3.1.1.5
   2-tetradec-7-enoyl-sn-glycerol 3-phosphate + H2O → 2 H+ + Glycerol-3-phosphate + tetradecenoate  (cytosol)
   Genes: WP_050638250.1 or WP_050638492.1 or WP_050637374.1

208. murein D,D-endopeptidase (murein4px4px4p) (periplasm) (rxn08898_c0)
   three disacharide linked murein units (tetrapeptide crosslinked tetrapeptide (A2pm->D-ala) & tetrapeptide corsslinked tetrapeptide (A2pm->D-ala)) (middle of chain) + H2O ⇌ three disacharide linked murein units (tetrapeptide crosslinked tetrapeptide (A2pm->D-ala), one uncrosslinked tetrapaptide) (middle of chain)  (cytosol)
   Genes: WP_050635838.1 or WP_050637288.1 or WP_050636677.1 or WP_050636686.1 or WP_050635622.1 or WP_050636958.1 or WP_050635262.1 or WP_050635794.1 or WP_050638312.1

209. diacylglycerol kinase (n-C12:0) (rxn08294_c0), EC 2.7.1.107
   1,2-Diacyl-sn-glycerol didodecanoyl + ATP → ADP + 1,2-didodecanoyl-sn-glycerol 3-phosphate  (cytosol)
   Genes: WP_198527231.1

210. CDP-diacylglycerol synthetase (n-C12:0) (rxn08306_c0), EC 2.7.7.41
   1,2-didodecanoyl-sn-glycerol 3-phosphate + CTP → CDP-1,2-didodecanoylglycerol + PPi + H+  (cytosol)
   Genes: WP_050635726.1

211. 6-phospho-beta-D-glucosyl-(1->4)-D-glucose 6-phosphoglucohydrolase (rxn00608_c0), EC 3.2.1.86
   cellobiose 6-phoshate + H2O → D-Glucose + D-glucose-6-phosphate  (cytosol)
   Genes: WP_050636219.1 or WP_050638215.1 or WP_050637196.1 or WP_050637336.1 or WP_050637777.1 or WP_050637764.1 or WP_050637479.1 or WP_050635327.1 or WP_198527302.1 or WP_050637623.1 or WP_050638382.1 or WP_050638223.1 or WP_050638229.1 or WP_050638100.1 or WP_050638059.1 or WP_050635303.1 or WP_050636797.1 or WP_050638571.1 or WP_050637497.1 or WP_050637511.1 or WP_198527236.1 or WP_050637793.1 or WP_050638044.1 or WP_050638213.1 or WP_050636575.1 or WP_050637633.1 or WP_050636363.1 or WP_050637761.1 or WP_050637602.1 or WP_050635483.1 or WP_050638154.1 or WP_050637298.1 or WP_050637996.1 or WP_050638191.1 or WP_050638390.1 or WP_050637306.1 or WP_050637999.1 or WP_050637109.1 or WP_050638155.1 or WP_050637340.1 or WP_050636222.1 or WP_050637106.1 or WP_050637697.1 or WP_050638356.1 or WP_050637214.1

212. myristoyl-lipoteichoic acid synthesis (n=24), linked, unsubstituted (rxn10290_c0), EC 2.7.8.12
   Diglucosyl-1,2 dimyristoylglycerol + 24 CDPglycerol ⇌ Myristoyllipoteichoic acid (n=24), linked, unsubstituted + 24 CMP + 24 H+  (cytosol)
   Genes: WP_050636353.1 or WP_198527244.1

213. myristoyl-lipoteichoic acid synthesis (n=24), linked, N-acetylglucosamine substituted (rxn10308_c0), EC 2.7.8.-
   24 UDP-N-acetylglucosamine + Myristoyllipoteichoic acid (n=24), linked, unsubstituted ⇌ Myristoyllipoteichoic acid (n=24), linked, N-acetyl-D-glucosamine + 24 UDP  (cytosol)
   Genes: WP_050637037.1

214. CDP-glycerol:poly(glycerophosphate) glycerophosphotransferase (rxn10192_c0), EC 2.7.8.12
   N-Acetyl-beta-D-mannosaminyl-1,4-N-acetyl-D- glucosaminyldiphosphoundecaprenol + 45 CDPglycerol ⇌ 45 CMP + 45 H+ + Prenol-45n teichoic acid  (cytosol)
   Genes: (WP_050636353.1 or WP_198527244.1) and WP_050636354.1

215. Poly(glycerol-phosphate) alpha-glucosyltransferase (rxn10193_c0), EC 2.4.1.52
   45 UDP-glucose + Prenol-45n teichoic acid → 45 UDP + Prenol-45n teichoic acid-glucose substituted  (cytosol)

216. adenylate kinase (Inorganic triphosphate) (rxn10052_c0)
   AMP + Triphosphate ⇌ ADP + PPi  (cytosol)
   Genes: WP_050635906.1

217. Maltodextrin phosphorylase (maltohexaose) (rxn08942_c0)
   Phosphate + Maltohexaose ⇌ Glucose-1-phosphate + Maltopentaose  (cytosol)
   Genes: WP_050637866.1

218. Maltodextrin phosphorylase (maltopentaose) (rxn08941_c0)
   Maltopentaose + Phosphate ⇌ Glucose-1-phosphate + Maltotetraose  (cytosol)
   Genes: WP_050637866.1

219. 1,4-alpha-glucan-branching enzyme (rxn05740_c0)
   Phosphate + Glycogen ⇌ Glucose-1-phosphate + glycogen(n-1)  (cytosol)
   Genes: WP_050637866.1

220. glycogen synthase (ADPGlc) (rxn08615_c0), EC 2.4.1.21
   glycogen(n-1) + ADPglucose ⇌ Glycogen + ADP  (cytosol)
   Genes: WP_050637536.1

221. 3-hydroxyacyl-[acyl-carrier-protein] dehydratase (n-C14:1) (rxn07977_c0), EC 4.2.1.61
   (R)-3-hydroxy-cis-myristol-7-eoyl-[acyl-carrier protein] ⇌ trans-3-cis-7-myristoleoyl-[acyl-carrier protein] + H2O  (cytosol)
   Genes: WP_050636330.1

222. palmitoyl-lipoteichoic acid synthesis (n=24), linked, unsubstituted (rxn10289_c0), EC 2.7.8.12
   Diglucosyl-1,2 dipalmitoylglycerol + 24 CDPglycerol ⇌ 24 CMP + 24 H+ + Palmitoyllipoteichoic acid (n=24), linked, unsubstituted  (cytosol)
   Genes: WP_050636353.1 or WP_198527244.1

223. palmitoyl-lipoteichoic acid synthesis (n=24), linked, N-acetylglucosamine substituted (rxn10307_c0), EC 2.7.8.-
   Palmitoyllipoteichoic acid (n=24), linked, unsubstituted + 24 UDP-N-acetylglucosamine ⇌ Palmitoyllipoteichoic acid (n=24), linked, N-acetyl-D-glucosamine + 24 UDP  (cytosol)
   Genes: WP_050637037.1

224. Cystathionine L-homocysteine-lyase (deaminating) (rxn00950_c0), EC 4.4.1.8
   Cystathionine + H2O → NH3 + Pyruvate + Homocysteine  (cytosol)
   Genes: WP_050637988.1 or WP_050638308.1

225. isotetradecanoyl-Diacylglycerol kinase (rxn10255_c0), EC 2.7.1.107
   1,2-Diisotetradecanoyl-sn-glycerol + ATP ⇌ ADP + 1,2-diisotetradecanoyl-sn-glycerol 3-phosphate  (cytosol)
   Genes: WP_198527231.1

226. isotetradecanoyl-phosphatidate cytidylyltransferase (rxn10222_c0), EC 2.7.7.41
   1,2-diisotetradecanoyl-sn-glycerol 3-phosphate + CTP → PPi + H+ + CDP-1,2-diisotetradecanoylglycerol  (cytosol)
   Genes: WP_050635726.1

227. diacylglycerol kinase (n-C14:0) (rxn08295_c0), EC 2.7.1.107
   1,2-Diacyl-sn-glycerol ditetradecanoyl + ATP → ADP + 1,2-ditetradecanoyl-sn-glycerol 3-phosphate  (cytosol)
   Genes: WP_198527231.1

228. (S)-2-Aceto-2-hydroxybutanoate pyruvate-lyase (carboxylating) (rxn03194_c0), EC 2.2.1.6
   2-Oxobutyrate + 2-Hydroxyethyl-ThPP ⇌ TPP + 2-Aceto-2-hydroxybutanoate  (cytosol)
   Genes: WP_050637436.1 and WP_050637442.1

229. diacylglycerol kinase (n-C16:1) (rxn08298_c0), EC 2.7.1.107
   1,2-Diacyl-sn-glycerol dihexadec-9-enoyl + ATP → ADP + 1,2-dihexadec-9-enoyl-sn-glycerol 3-phosphate  (cytosol)
   Genes: WP_198527231.1

230. CDP-diacylglycerol synthetase (n-C16:1) (rxn08310_c0), EC 2.7.7.41
   1,2-dihexadec-9-enoyl-sn-glycerol 3-phosphate + CTP → PPi + H+ + CDP-1,2-dihexadec-9-enoylglycerol  (cytosol)
   Genes: WP_050635726.1

231. rxn04132 (rxn04132_c0)
   5-Hydroxyisourate + H2O → CO2 + H+ + (R)-Allantoin  (cytosol)

232. rxn04133 (rxn04133_c0)
   H2O + 5-Hydroxyisourate → Allantoin + CO2 + H+  (cytosol)

233. RXN-13329 (rxn23589_c0)
   NH3 + Glyoxalate → Iminoglycine + H2O  (cytosol)

234. O-Succinylbenzoyl-CoA 1,4-dihydroxy-2-naphthoate-lyase (rxn02898_c0), EC 4.1.3.36
   Succinylbenzoyl-CoA → CoA + 1-4-Dihydroxy-2-naphthoate  (cytosol)

235. TECA4S (rxn10197_c0)
   H2O + 30 UDP-glucose + 30 UDP-N-acetyl-D-galactosamine → 30 UDP + 30 H+ + 30 UMP + tcam  (cytosol)

236. stearoyl-UDP-glucosyltransferase (monoglucosyl) (rxn10282_c0)
   UDP-glucose + 1,2-Diacyl-sn-glycerol dioctadecanoyl → Monoglucosyl-1,2 distearoylglycerol + UDP  (cytosol)

237. stearoyl-UDP-glucosyltransferase (diglucosyl) (rxn10273_c0)
   UDP-glucose + Monoglucosyl-1,2 distearoylglycerol → UDP + Diglucosyl-1,2 distearoylglycerol  (cytosol)

238. stearoyl-lipoteichoic acid synthesis (n=24), linked, unsubstituted (rxn10291_c0), EC 2.7.8.12
   Diglucosyl-1,2 distearoylglycerol + 24 CDPglycerol ⇌ Stearoyllipoteichoic acid (n=24), linked, unsubstituted + 24 CMP + 24 H+  (cytosol)
   Genes: WP_050636353.1 or WP_198527244.1

239. stearoyl-lipoteichoic acid synthesis (n=24), linked, N-acetylglucosamine substituted (rxn10309_c0), EC 2.7.8.-
   24 UDP-N-acetylglucosamine + Stearoyllipoteichoic acid (n=24), linked, unsubstituted ⇌ Stearoyllipoteichoic acid (n=24), linked, N-acetyl-D-glucosamine + 24 UDP  (cytosol)
   Genes: WP_050637037.1

240. stearoyl-lipoteichoic acid synthesis (n=24), linked, glucose substituted (rxn10300_c0), EC 2.4.1.52
   24 UDP-glucose + Stearoyllipoteichoic acid (n=24), linked, unsubstituted → 24 UDP + Stearoyllipoteichoic acid (n=24), linked, glucose substituted  (cytosol)

241. nitrite Reductase (Menaquinole-8, periplasm) (rxn13648_c0)
   2 H2O + NH3 + 3 Menaquinone 8 → Nitrite + 2 H+ + 3 Menaquinol 8  (cytosol)

242. Adenosine 3',5'-bisphosphate 3'-phosphohydrolase (rxn00137_c0), EC 3.1.3.7
   H2O + Adenosine 3-5-bisphosphate → Phosphate + AMP  (cytosol)

243. 3-oxoacyl-[acyl-carrier-protein] reductase (rxn12942_c0)
   NADPH + H+ + 3-oxododecanoyl-acp → NADP + 3-hydroxydodecanoyl-acp  (cytosol)

244. 3-hydroxyacyl-[acyl-carrier-protein] dehydrase (rxn12932_c0)
   3-hydroxydodecanoyl-acp → H2O + (2E)-Dodecenoyl-[acp]  (cytosol)

245. CYSTATHIONASE-RXN (rxn19346_c0)
   H2O + (2R)-2-azaniumyl-4-{[(2R)-2-azaniumyl-2-carboxylatoethyl]sulfanyl}butanoate → L-Cysteine + L-Homoserine  (cytosol)

246. trehalose 6-phosphate:phosphate b-D-glucosyltransferase (rxn15550_c0), EC 2.4.1.216
   Phosphate + Trehalose 6-phosphate → 6-O-phosphonato-alpha-D-glucopyranose + beta-D-Glucose 1-phosphate  (cytosol)

247. D-glucose-6-phosphate:NADP+ 1-oxidoreductase (rxn15072_c0), EC 1.1.1.49
   NADP + 6-O-phosphonato-alpha-D-glucopyranose → NADPH + H+ + 6-phospho-D-glucono-1-5-lactone  (cytosol)

248. biotin-carboxyl-carrier-protein:carbon-dioxide ligase (ADP-forming) (rxn06672_c0), EC 6.3.4.14
   H2CO3 + Holo-[carboxylase] + ATP → Carboxybiotin-carboxyl-carrier protein + ADP + Phosphate + H+  (cytosol)
   Genes: WP_050636321.1 and WP_050636331.1 and WP_050636322.1

249. Acetyl-CoA:carbon-dioxide ligase (ADP-forming) (rxn06673_c0), EC 6.4.1.2
   Acetyl-CoA + Carboxybiotin-carboxyl-carrier protein → Malonyl-CoA + Holo-[carboxylase]  (cytosol)
   Genes: WP_050636324.1 and WP_050636323.1